One subsystem of AGORA2 Cronobacter sakazakii ES35, a genome-scale metabolic model of Cronobacter sakazakii ES35, version 2.01: 12 reactions and 15 genes.

1. D-Glutamate hydro-lyase (cyclizing)
   D-Glutamate ⇌ 5-Oxo-D-proline + H2O  (cytosol)
   Genes: UQ1_RS0116755

2. glutamate racemase, EC 5.1.1.3
   D-Glutamate ⇌ L-glutamate  (cytosol)
   Genes: 1159614.3.3834.peg or 1159614.3.4078.peg

3. L-Alanine Transaminase, EC 2.6.1.2
   2-Oxoglutarate + L-alanine ⇌ L-glutamate + Pyruvate  (cytosol)
   Genes: 1159614.3.3061.peg

4. ATP:L-glutamate 1-phosphotransferase
   ATP + L-glutamate + H+ ⇌ ADP + L-Glutamyl 1-phosphate  (cytosol)
   Genes: UQ1_RS0117840 or pgk [WP_004385648.1]

5. Glutamine Synthetase, EC 6.3.1.2
   ATP + L-glutamate + Ammonium → ADP + L-glutamine + H+ + phosphate  (cytosol)
   Genes: 1159614.3.190_18.peg

6. glutaminase, EC 1.4.1.13, 1.4.7.1, 3.5.1.2, 3.5.1.38, 4.3.3.6, 6.3.4.2, 6.3.5.2, 6.3.5.4, 6.3.5.5
   L-glutamine + H2O → L-glutamate + Ammonium  (cytosol)
   Genes: 1159614.3.2291.peg

7. Glutamate Decarboxylase, EC 4.1.1.15
   L-glutamate + H+ → 4-Aminobutanoate + CO2  (cytosol)
   Genes: speA [WP_004385640.1]

8. 4-aminobutyrate transaminase, EC 2.6.1.19
   4-Aminobutanoate + 2-Oxoglutarate → L-glutamate + Succinic semialdehyde  (cytosol)
   Genes: UQ1_RS0102335

9. L-Glutamate:NADP+ oxidoreductase (transaminating), EC 1.4.1.13
   2 L-glutamate + NADP+ ⇌ 2-Oxoglutarate + L-glutamine + H+ + NADPH  (cytosol)
   Genes: UQ1_RS0105690 and UQ1_RS0105680

10. glutamate synthase (NADH2), EC 1.4.1.13
   2-Oxoglutarate + L-glutamine + H+ + NADH → 2 L-glutamate + NAD+  (cytosol)
   Genes: 1159614.3.1087_1.peg or 1159614.3.1088_2.peg

11. 1-pyrroline-5-carboxylate dehydrogenase, EC 1.5.1.12
   1-Pyrroline-5-carboxylate + 2 H2O + NAD+ → L-glutamate + H+ + NADH  (cytosol)
   Genes: UQ1_RS0109425

12. 1-pyrroline-5-carboxylate dehydrogenase, EC 1.5.1.12
   L-Glutamate 5-semialdehyde + H2O + NAD+ → L-glutamate + 2 H+ + NADH  (cytosol)
   Genes: UQ1_RS0109425

Genes: UQ1_RS0102335, 1159614.3.3061.peg, UQ1_RS0117840, pgk, 1159614.3.190_18.peg, speA, UQ1_RS0116755, 1159614.3.2291.peg, UQ1_RS0105690, UQ1_RS0105680, 1159614.3.3834.peg, 1159614.3.4078.peg, 1159614.3.1087_1.peg, 1159614.3.1088_2.peg, UQ1_RS0109425

Subsystem: Glutamate metabolism